ecModel (SysBioChalmers/EnzymeConstrained_humanModels): Keratan sulfate biosynthesis (part 2 of 2)
Organism: Homo sapiens
225 reactions and 15 genes.

116. (No2) (HMR_7344No2)
   0.00029869 prot_O43505 [extracellular] + pmet_HMR_7344 [Golgi apparatus] => H+ [Golgi apparatus] + keratan sulfate I biosynthesis, precursor 10 [Golgi apparatus] + UDP [Golgi apparatus]
   Genes: B4GAT1

117. (No3) (HMR_7344No3)
   0.00029869 prot_Q67FW5 [extracellular] + pmet_HMR_7344 [Golgi apparatus] => H+ [Golgi apparatus] + keratan sulfate I biosynthesis, precursor 10 [Golgi apparatus] + UDP [Golgi apparatus]
   Genes: QTGAL

118. (No4) (HMR_7344No4)
   0.0015694 prot_Q9C0J1 [extracellular] + pmet_HMR_7344 [Golgi apparatus] => H+ [Golgi apparatus] + keratan sulfate I biosynthesis, precursor 10 [Golgi apparatus] + UDP [Golgi apparatus]
   Genes: B3GNT4

119. (No2) (HMR_7343No2)
   5.4616e-08 prot_O60909 [extracellular] + pmet_HMR_7343 [Golgi apparatus] => H+ [Golgi apparatus] + keratan sulfate I biosynthesis, precursor 9 [Golgi apparatus] + UDP [Golgi apparatus]
   Genes: B4GALT2

120. (No3) (HMR_7343No3)
   5.4616e-08 prot_O43286 [extracellular] + pmet_HMR_7343 [Golgi apparatus] => H+ [Golgi apparatus] + keratan sulfate I biosynthesis, precursor 9 [Golgi apparatus] + UDP [Golgi apparatus]
   Genes: B4GALT5

121. (No4) (HMR_7343No4)
   5.4616e-08 prot_O60512 [extracellular] + pmet_HMR_7343 [Golgi apparatus] => H+ [Golgi apparatus] + keratan sulfate I biosynthesis, precursor 9 [Golgi apparatus] + UDP [Golgi apparatus]
   Genes: B4GALT3

122. (No2) (HMR_7341No2)
   0.00029869 prot_O43505 [extracellular] + pmet_HMR_7341 [Golgi apparatus] => H+ [Golgi apparatus] + keratan sulfate I biosynthesis, precursor 7 [Golgi apparatus] + UDP [Golgi apparatus]
   Genes: B4GAT1

123. (No3) (HMR_7341No3)
   0.00029869 prot_Q67FW5 [extracellular] + pmet_HMR_7341 [Golgi apparatus] => H+ [Golgi apparatus] + keratan sulfate I biosynthesis, precursor 7 [Golgi apparatus] + UDP [Golgi apparatus]
   Genes: QTGAL

124. (No4) (HMR_7341No4)
   0.0015694 prot_Q9C0J1 [extracellular] + pmet_HMR_7341 [Golgi apparatus] => H+ [Golgi apparatus] + keratan sulfate I biosynthesis, precursor 7 [Golgi apparatus] + UDP [Golgi apparatus]
   Genes: B3GNT4

125. (No2) (HMR_7340No2)
   5.4616e-08 prot_O60909 [extracellular] + pmet_HMR_7340 [Golgi apparatus] => H+ [Golgi apparatus] + keratan sulfate I biosynthesis, precursor 6 [Golgi apparatus] + UDP [Golgi apparatus]
   Genes: B4GALT2

126. (No3) (HMR_7340No3)
   5.4616e-08 prot_O43286 [extracellular] + pmet_HMR_7340 [Golgi apparatus] => H+ [Golgi apparatus] + keratan sulfate I biosynthesis, precursor 6 [Golgi apparatus] + UDP [Golgi apparatus]
   Genes: B4GALT5

127. (No4) (HMR_7340No4)
   5.4616e-08 prot_O60512 [extracellular] + pmet_HMR_7340 [Golgi apparatus] => H+ [Golgi apparatus] + keratan sulfate I biosynthesis, precursor 6 [Golgi apparatus] + UDP [Golgi apparatus]
   Genes: B4GALT3

128. (No2) (HMR_7338No2)
   0.00029869 prot_O43505 [extracellular] + pmet_HMR_7338 [Golgi apparatus] => H+ [Golgi apparatus] + keratan sulfate I biosynthesis, precursor 4 [Golgi apparatus] + UDP [Golgi apparatus]
   Genes: B4GAT1

129. (No3) (HMR_7338No3)
   0.00029869 prot_Q67FW5 [extracellular] + pmet_HMR_7338 [Golgi apparatus] => H+ [Golgi apparatus] + keratan sulfate I biosynthesis, precursor 4 [Golgi apparatus] + UDP [Golgi apparatus]
   Genes: QTGAL

130. (No4) (HMR_7338No4)
   0.0015694 prot_Q9C0J1 [extracellular] + pmet_HMR_7338 [Golgi apparatus] => H+ [Golgi apparatus] + keratan sulfate I biosynthesis, precursor 4 [Golgi apparatus] + UDP [Golgi apparatus]
   Genes: B3GNT4

131. (No2) (HMR_7337No2)
   5.4616e-08 prot_O60909 [extracellular] + pmet_HMR_7337 [Golgi apparatus] => H+ [Golgi apparatus] + keratan sulfate I biosynthesis, precursor 3 [Golgi apparatus] + UDP [Golgi apparatus]
   Genes: B4GALT2

132. (No3) (HMR_7337No3)
   5.4616e-08 prot_O43286 [extracellular] + pmet_HMR_7337 [Golgi apparatus] => H+ [Golgi apparatus] + keratan sulfate I biosynthesis, precursor 3 [Golgi apparatus] + UDP [Golgi apparatus]
   Genes: B4GALT5

133. (No4) (HMR_7337No4)
   5.4616e-08 prot_O60512 [extracellular] + pmet_HMR_7337 [Golgi apparatus] => H+ [Golgi apparatus] + keratan sulfate I biosynthesis, precursor 3 [Golgi apparatus] + UDP [Golgi apparatus]
   Genes: B4GALT3

134. (No2) (HMR_7336No2)
   0.00029869 prot_O43505 [extracellular] + pmet_HMR_7336 [Golgi apparatus] => H+ [Golgi apparatus] + keratan sulfate I biosynthesis, precursor 2 [Golgi apparatus] + UDP [Golgi apparatus]
   Genes: B4GAT1

135. (No3) (HMR_7336No3)
   0.00029869 prot_Q67FW5 [extracellular] + pmet_HMR_7336 [Golgi apparatus] => H+ [Golgi apparatus] + keratan sulfate I biosynthesis, precursor 2 [Golgi apparatus] + UDP [Golgi apparatus]
   Genes: QTGAL

136. (No4) (HMR_7336No4)
   0.0015694 prot_Q9C0J1 [extracellular] + pmet_HMR_7336 [Golgi apparatus] => H+ [Golgi apparatus] + keratan sulfate I biosynthesis, precursor 2 [Golgi apparatus] + UDP [Golgi apparatus]
   Genes: B3GNT4

137. (No2) (HMR_7335No2)
   pmet_HMR_7335 [Golgi apparatus] + 8.6806e-06 prot_Q11203 [extracellular] => CMP [Golgi apparatus] + H+ [Golgi apparatus] + keratan sulfate I biosynthesis, precursor 1 [Golgi apparatus]
   Genes: ST3GAL3

138. (arm) (arm_HMR_7442)
   CMP-N-acetylneuraminate + core 2 => pmet_HMR_7442  (Golgi apparatus)
   Genes: ST3GAL1 or ST3GAL4 or ST3GAL2

139. (No1) (HMR_7442No1)
   8.6806e-06 prot_Q11201 [extracellular] + pmet_HMR_7442 [Golgi apparatus] => CMP [Golgi apparatus] + H+ [Golgi apparatus] + keratan sulfate II biosynthesis, precursor 1 [Golgi apparatus]
   Genes: ST3GAL1

140. (arm) (arm_HMR_7443)
   keratan sulfate II biosynthesis, precursor 1 + UDP-galactose => pmet_HMR_7443  (Golgi apparatus)
   Genes: B4GALT1 or B4GALT2 or B4GALT5 or B4GALT3

141. (No1) (HMR_7443No1)
   5.4616e-08 prot_P15291 [extracellular] + pmet_HMR_7443 [Golgi apparatus] => H+ [Golgi apparatus] + keratan sulfate II biosynthesis, precursor 2 [Golgi apparatus] + UDP [Golgi apparatus]
   Genes: B4GALT1

142. (arm) (arm_HMR_7444)
   keratan sulfate II biosynthesis, precursor 2 + UDP-N-acetylglucosamine => pmet_HMR_7444  (Golgi apparatus)
   Genes: B3GNT2 or B4GAT1 or QTGAL or B3GNT4

143. (No1) (HMR_7444No1)
   0.0015694 prot_Q9NY97 [extracellular] + pmet_HMR_7444 [Golgi apparatus] => H+ [Golgi apparatus] + keratan sulfate II biosynthesis, precursor 3 [Golgi apparatus] + UDP [Golgi apparatus]
   Genes: B3GNT2

144. (arm) (arm_HMR_7445)
   keratan sulfate II biosynthesis, precursor 3 + UDP-galactose => pmet_HMR_7445  (Golgi apparatus)
   Genes: B4GALT1 or B4GALT2 or B4GALT5 or B4GALT3

145. (No1) (HMR_7445No1)
   5.4616e-08 prot_P15291 [extracellular] + pmet_HMR_7445 [Golgi apparatus] => H+ [Golgi apparatus] + keratan sulfate II biosynthesis, precursor 4 [Golgi apparatus] + UDP [Golgi apparatus]
   Genes: B4GALT1

146. (arm) (arm_HMR_7446)
   keratan sulfate II biosynthesis, precursor 4 + UDP-N-acetylglucosamine => pmet_HMR_7446  (Golgi apparatus)
   Genes: B3GNT2 or B4GAT1 or QTGAL or B3GNT4

147. (No1) (HMR_7446No1)
   0.0015694 prot_Q9NY97 [extracellular] + pmet_HMR_7446 [Golgi apparatus] => H+ [Golgi apparatus] + keratan sulfate II biosynthesis, precursor 5 [Golgi apparatus] + UDP [Golgi apparatus]
   Genes: B3GNT2

148. (No1) (HMR_7447No1)
   keratan sulfate II biosynthesis, precursor 5 [Golgi apparatus] + PAPS [Golgi apparatus] + 0.00053419 prot_Q9Y4C5 [extracellular] => H+ [Golgi apparatus] + keratan sulfate II biosynthesis, precursor 6 [Golgi apparatus] + PAP [Golgi apparatus]
   Genes: CHST2

149. (arm) (arm_HMR_7448)
   keratan sulfate II biosynthesis, precursor 6 + UDP-galactose => pmet_HMR_7448  (Golgi apparatus)
   Genes: B4GALT1 or B4GALT2 or B4GALT5 or B4GALT3

150. (No1) (HMR_7448No1)
   5.4616e-08 prot_P15291 [extracellular] + pmet_HMR_7448 [Golgi apparatus] => H+ [Golgi apparatus] + keratan sulfate II biosynthesis, precursor 7 [Golgi apparatus] + UDP [Golgi apparatus]
   Genes: B4GALT1

151. (arm) (arm_HMR_7449)
   keratan sulfate II biosynthesis, precursor 7 + UDP-N-acetylglucosamine => pmet_HMR_7449  (Golgi apparatus)
   Genes: B3GNT2 or B4GAT1 or QTGAL or B3GNT4

152. (No1) (HMR_7449No1)
   0.0015694 prot_Q9NY97 [extracellular] + pmet_HMR_7449 [Golgi apparatus] => H+ [Golgi apparatus] + keratan sulfate II biosynthesis, precursor 8 [Golgi apparatus] + UDP [Golgi apparatus]
   Genes: B3GNT2

153. (No1) (HMR_7450No1)
   keratan sulfate II biosynthesis, precursor 8 [Golgi apparatus] + PAPS [Golgi apparatus] + 0.00053419 prot_Q9Y4C5 [extracellular] => H+ [Golgi apparatus] + keratan sulfate II biosynthesis, precursor 9 [Golgi apparatus] + PAP [Golgi apparatus]
   Genes: CHST2

154. (arm) (arm_HMR_7451)
   keratan sulfate II biosynthesis, precursor 9 + UDP-galactose => pmet_HMR_7451  (Golgi apparatus)
   Genes: B4GALT1 or B4GALT2 or B4GALT5 or B4GALT3

155. (No1) (HMR_7451No1)
   5.4616e-08 prot_P15291 [extracellular] + pmet_HMR_7451 [Golgi apparatus] => H+ [Golgi apparatus] + keratan sulfate II biosynthesis, precursor 10 [Golgi apparatus] + UDP [Golgi apparatus]
   Genes: B4GALT1

156. (arm) (arm_HMR_7452)
   keratan sulfate II biosynthesis, precursor 10 + PAPS => pmet_HMR_7452  (Golgi apparatus)
   Genes: CHST3 or CHST7

157. (No1) (HMR_7452No1)
   1.0769 prot_Q7LGC8 [extracellular] + pmet_HMR_7452 [Golgi apparatus] => H+ [Golgi apparatus] + keratan sulfate II (core 2-linked) [Golgi apparatus] + PAP [Golgi apparatus]
   Genes: CHST3

158. (No2) (HMR_7452No2)
   1.0769 prot_Q9NS84 [extracellular] + pmet_HMR_7452 [Golgi apparatus] => H+ [Golgi apparatus] + keratan sulfate II (core 2-linked) [Golgi apparatus] + PAP [Golgi apparatus]
   Genes: CHST7

159. (No2) (HMR_7451No2)
   5.4616e-08 prot_O60909 [extracellular] + pmet_HMR_7451 [Golgi apparatus] => H+ [Golgi apparatus] + keratan sulfate II biosynthesis, precursor 10 [Golgi apparatus] + UDP [Golgi apparatus]
   Genes: B4GALT2

160. (No3) (HMR_7451No3)
   5.4616e-08 prot_O43286 [extracellular] + pmet_HMR_7451 [Golgi apparatus] => H+ [Golgi apparatus] + keratan sulfate II biosynthesis, precursor 10 [Golgi apparatus] + UDP [Golgi apparatus]
   Genes: B4GALT5

161. (No4) (HMR_7451No4)
   5.4616e-08 prot_O60512 [extracellular] + pmet_HMR_7451 [Golgi apparatus] => H+ [Golgi apparatus] + keratan sulfate II biosynthesis, precursor 10 [Golgi apparatus] + UDP [Golgi apparatus]
   Genes: B4GALT3

162. (No2) (HMR_7449No2)
   0.00029869 prot_O43505 [extracellular] + pmet_HMR_7449 [Golgi apparatus] => H+ [Golgi apparatus] + keratan sulfate II biosynthesis, precursor 8 [Golgi apparatus] + UDP [Golgi apparatus]
   Genes: B4GAT1

163. (No3) (HMR_7449No3)
   0.00029869 prot_Q67FW5 [extracellular] + pmet_HMR_7449 [Golgi apparatus] => H+ [Golgi apparatus] + keratan sulfate II biosynthesis, precursor 8 [Golgi apparatus] + UDP [Golgi apparatus]
   Genes: QTGAL

164. (No4) (HMR_7449No4)
   0.0015694 prot_Q9C0J1 [extracellular] + pmet_HMR_7449 [Golgi apparatus] => H+ [Golgi apparatus] + keratan sulfate II biosynthesis, precursor 8 [Golgi apparatus] + UDP [Golgi apparatus]
   Genes: B3GNT4

165. (No2) (HMR_7448No2)
   5.4616e-08 prot_O60909 [extracellular] + pmet_HMR_7448 [Golgi apparatus] => H+ [Golgi apparatus] + keratan sulfate II biosynthesis, precursor 7 [Golgi apparatus] + UDP [Golgi apparatus]
   Genes: B4GALT2

166. (No3) (HMR_7448No3)
   5.4616e-08 prot_O43286 [extracellular] + pmet_HMR_7448 [Golgi apparatus] => H+ [Golgi apparatus] + keratan sulfate II biosynthesis, precursor 7 [Golgi apparatus] + UDP [Golgi apparatus]
   Genes: B4GALT5

167. (No4) (HMR_7448No4)
   5.4616e-08 prot_O60512 [extracellular] + pmet_HMR_7448 [Golgi apparatus] => H+ [Golgi apparatus] + keratan sulfate II biosynthesis, precursor 7 [Golgi apparatus] + UDP [Golgi apparatus]
   Genes: B4GALT3

168. (No2) (HMR_7446No2)
   0.00029869 prot_O43505 [extracellular] + pmet_HMR_7446 [Golgi apparatus] => H+ [Golgi apparatus] + keratan sulfate II biosynthesis, precursor 5 [Golgi apparatus] + UDP [Golgi apparatus]
   Genes: B4GAT1

169. (No3) (HMR_7446No3)
   0.00029869 prot_Q67FW5 [extracellular] + pmet_HMR_7446 [Golgi apparatus] => H+ [Golgi apparatus] + keratan sulfate II biosynthesis, precursor 5 [Golgi apparatus] + UDP [Golgi apparatus]
   Genes: QTGAL

170. (No4) (HMR_7446No4)
   0.0015694 prot_Q9C0J1 [extracellular] + pmet_HMR_7446 [Golgi apparatus] => H+ [Golgi apparatus] + keratan sulfate II biosynthesis, precursor 5 [Golgi apparatus] + UDP [Golgi apparatus]
   Genes: B3GNT4

171. (No2) (HMR_7445No2)
   5.4616e-08 prot_O60909 [extracellular] + pmet_HMR_7445 [Golgi apparatus] => H+ [Golgi apparatus] + keratan sulfate II biosynthesis, precursor 4 [Golgi apparatus] + UDP [Golgi apparatus]
   Genes: B4GALT2

172. (No3) (HMR_7445No3)
   5.4616e-08 prot_O43286 [extracellular] + pmet_HMR_7445 [Golgi apparatus] => H+ [Golgi apparatus] + keratan sulfate II biosynthesis, precursor 4 [Golgi apparatus] + UDP [Golgi apparatus]
   Genes: B4GALT5

173. (No4) (HMR_7445No4)
   5.4616e-08 prot_O60512 [extracellular] + pmet_HMR_7445 [Golgi apparatus] => H+ [Golgi apparatus] + keratan sulfate II biosynthesis, precursor 4 [Golgi apparatus] + UDP [Golgi apparatus]
   Genes: B4GALT3

174. (No2) (HMR_7444No2)
   0.00029869 prot_O43505 [extracellular] + pmet_HMR_7444 [Golgi apparatus] => H+ [Golgi apparatus] + keratan sulfate II biosynthesis, precursor 3 [Golgi apparatus] + UDP [Golgi apparatus]
   Genes: B4GAT1

175. (No3) (HMR_7444No3)
   0.00029869 prot_Q67FW5 [extracellular] + pmet_HMR_7444 [Golgi apparatus] => H+ [Golgi apparatus] + keratan sulfate II biosynthesis, precursor 3 [Golgi apparatus] + UDP [Golgi apparatus]
   Genes: QTGAL

176. (No4) (HMR_7444No4)
   0.0015694 prot_Q9C0J1 [extracellular] + pmet_HMR_7444 [Golgi apparatus] => H+ [Golgi apparatus] + keratan sulfate II biosynthesis, precursor 3 [Golgi apparatus] + UDP [Golgi apparatus]
   Genes: B3GNT4

177. (No2) (HMR_7443No2)
   5.4616e-08 prot_O60909 [extracellular] + pmet_HMR_7443 [Golgi apparatus] => H+ [Golgi apparatus] + keratan sulfate II biosynthesis, precursor 2 [Golgi apparatus] + UDP [Golgi apparatus]
   Genes: B4GALT2

178. (No3) (HMR_7443No3)
   5.4616e-08 prot_O43286 [extracellular] + pmet_HMR_7443 [Golgi apparatus] => H+ [Golgi apparatus] + keratan sulfate II biosynthesis, precursor 2 [Golgi apparatus] + UDP [Golgi apparatus]
   Genes: B4GALT5

179. (No4) (HMR_7443No4)
   5.4616e-08 prot_O60512 [extracellular] + pmet_HMR_7443 [Golgi apparatus] => H+ [Golgi apparatus] + keratan sulfate II biosynthesis, precursor 2 [Golgi apparatus] + UDP [Golgi apparatus]
   Genes: B4GALT3

180. (No2) (HMR_7442No2)
   0.00047081 prot_Q11206 [extracellular] + pmet_HMR_7442 [Golgi apparatus] => CMP [Golgi apparatus] + H+ [Golgi apparatus] + keratan sulfate II biosynthesis, precursor 1 [Golgi apparatus]
   Genes: ST3GAL4

181. (No3) (HMR_7442No3)
   8.6806e-06 prot_Q16842 [extracellular] + pmet_HMR_7442 [Golgi apparatus] => CMP [Golgi apparatus] + H+ [Golgi apparatus] + keratan sulfate II biosynthesis, precursor 1 [Golgi apparatus]
   Genes: ST3GAL2

182. (arm) (arm_HMR_7471)
   core 4 + 2 UDP-galactose => pmet_HMR_7471  (Golgi apparatus)
   Genes: B4GALT1 or B4GALT2 or B4GALT5 or B4GALT3

183. (No1) (HMR_7471No1)
   1.0923e-07 prot_P15291 [extracellular] + pmet_HMR_7471 [Golgi apparatus] => 2 H+ [Golgi apparatus] + keratan sulfate II (core 4-linked), biosynthesis, precursor 1 [Golgi apparatus] + 2 UDP [Golgi apparatus]
   Genes: B4GALT1

184. (arm) (arm_HMR_7472)
   CMP-N-acetylneuraminate + keratan sulfate II (core 4-linked), biosynthesis, precursor 1 => pmet_HMR_7472  (Golgi apparatus)
   Genes: ST3GAL1 or ST3GAL4 or ST3GAL2

185. (No1) (HMR_7472No1)
   8.6806e-06 prot_Q11201 [extracellular] + pmet_HMR_7472 [Golgi apparatus] => CMP [Golgi apparatus] + H+ [Golgi apparatus] + keratan sulfate II (core 4-linked), biosynthesis, precursor 2 [Golgi apparatus]
   Genes: ST3GAL1

186. (arm) (arm_HMR_7473)
   keratan sulfate II (core 4-linked), biosynthesis, precursor 2 + UDP-N-acetylglucosamine => pmet_HMR_7473  (Golgi apparatus)
   Genes: B3GNT2 or B4GAT1 or QTGAL or B3GNT4

187. (No1) (HMR_7473No1)
   0.0015694 prot_Q9NY97 [extracellular] + pmet_HMR_7473 [Golgi apparatus] => H+ [Golgi apparatus] + keratan sulfate II (core 4-linked), biosynthesis, precursor 3 [Golgi apparatus] + UDP [Golgi apparatus]
   Genes: B3GNT2

188. (arm) (arm_HMR_7474)
   keratan sulfate II (core 4-linked), biosynthesis, precursor 3 + UDP-galactose => pmet_HMR_7474  (Golgi apparatus)
   Genes: B4GALT1 or B4GALT2 or B4GALT5 or B4GALT3

189. (No1) (HMR_7474No1)
   5.4616e-08 prot_P15291 [extracellular] + pmet_HMR_7474 [Golgi apparatus] => H+ [Golgi apparatus] + keratan sulfate II (core 4-linked), biosynthesis, precursor 4 [Golgi apparatus] + UDP [Golgi apparatus]
   Genes: B4GALT1

190. (arm) (arm_HMR_7475)
   keratan sulfate II (core 4-linked), biosynthesis, precursor 4 + UDP-N-acetylglucosamine => pmet_HMR_7475  (Golgi apparatus)
   Genes: B3GNT2 or B4GAT1 or QTGAL or B3GNT4

191. (No1) (HMR_7475No1)
   0.0015694 prot_Q9NY97 [extracellular] + pmet_HMR_7475 [Golgi apparatus] => H+ [Golgi apparatus] + keratan sulfate II (core 4-linked), biosynthesis, precursor 5 [Golgi apparatus] + UDP [Golgi apparatus]
   Genes: B3GNT2

192. (No1) (HMR_7476No1)
   keratan sulfate II (core 4-linked), biosynthesis, precursor 5 [Golgi apparatus] + PAPS [Golgi apparatus] + 0.00053419 prot_Q9Y4C5 [extracellular] => H+ [Golgi apparatus] + keratan sulfate II (core 4-linked), biosynthesis, precursor 6 [Golgi apparatus] + PAP [Golgi apparatus]
   Genes: CHST2

193. (arm) (arm_HMR_7477)
   keratan sulfate II (core 4-linked), biosynthesis, precursor 6 + UDP-galactose => pmet_HMR_7477  (Golgi apparatus)
   Genes: B4GALT1 or B4GALT2 or B4GALT5 or B4GALT3

194. (No1) (HMR_7477No1)
   5.4616e-08 prot_P15291 [extracellular] + pmet_HMR_7477 [Golgi apparatus] => H+ [Golgi apparatus] + keratan sulfate II (core 4-linked), biosynthesis, precursor 7 [Golgi apparatus] + UDP [Golgi apparatus]
   Genes: B4GALT1

195. (arm) (arm_HMR_7478)
   keratan sulfate II (core 4-linked), biosynthesis, precursor 7 + UDP-N-acetylglucosamine => pmet_HMR_7478  (Golgi apparatus)
   Genes: B3GNT2 or B4GAT1 or QTGAL or B3GNT4

196. (No1) (HMR_7478No1)
   0.0015694 prot_Q9NY97 [extracellular] + pmet_HMR_7478 [Golgi apparatus] => H+ [Golgi apparatus] + keratan sulfate II (core 4-linked), biosynthesis, precursor 8 [Golgi apparatus] + UDP [Golgi apparatus]
   Genes: B3GNT2

197. (No1) (HMR_7479No1)
   keratan sulfate II (core 4-linked), biosynthesis, precursor 8 [Golgi apparatus] + PAPS [Golgi apparatus] + 0.00053419 prot_Q9Y4C5 [extracellular] => H+ [Golgi apparatus] + keratan sulfate II (core 4-linked), biosynthesis, precursor 9 [Golgi apparatus] + PAP [Golgi apparatus]
   Genes: CHST2

198. (arm) (arm_HMR_7480)
   keratan sulfate II (core 4-linked), biosynthesis, precursor 9 + UDP-galactose => pmet_HMR_7480  (Golgi apparatus)
   Genes: B4GALT1 or B4GALT2 or B4GALT5 or B4GALT3

199. (No1) (HMR_7480No1)
   5.4616e-08 prot_P15291 [extracellular] + pmet_HMR_7480 [Golgi apparatus] => H+ [Golgi apparatus] + keratan sulfate II (core 4-linked), biosynthesis, precursor 10 [Golgi apparatus] + UDP [Golgi apparatus]
   Genes: B4GALT1

200. (arm) (arm_HMR_7481)
   keratan sulfate II (core 4-linked), biosynthesis, precursor 10 + PAPS => pmet_HMR_7481  (Golgi apparatus)
   Genes: CHST3 or CHST7

201. (No1) (HMR_7481No1)
   1.0769 prot_Q7LGC8 [extracellular] + pmet_HMR_7481 [Golgi apparatus] => H+ [Golgi apparatus] + keratan sulfate II (core 4-linked) [Golgi apparatus] + PAP [Golgi apparatus]
   Genes: CHST3

202. (No2) (HMR_7481No2)
   1.0769 prot_Q9NS84 [extracellular] + pmet_HMR_7481 [Golgi apparatus] => H+ [Golgi apparatus] + keratan sulfate II (core 4-linked) [Golgi apparatus] + PAP [Golgi apparatus]
   Genes: CHST7

203. (No2) (HMR_7480No2)
   5.4616e-08 prot_O60909 [extracellular] + pmet_HMR_7480 [Golgi apparatus] => H+ [Golgi apparatus] + keratan sulfate II (core 4-linked), biosynthesis, precursor 10 [Golgi apparatus] + UDP [Golgi apparatus]
   Genes: B4GALT2

204. (No3) (HMR_7480No3)
   5.4616e-08 prot_O43286 [extracellular] + pmet_HMR_7480 [Golgi apparatus] => H+ [Golgi apparatus] + keratan sulfate II (core 4-linked), biosynthesis, precursor 10 [Golgi apparatus] + UDP [Golgi apparatus]
   Genes: B4GALT5

205. (No4) (HMR_7480No4)
   5.4616e-08 prot_O60512 [extracellular] + pmet_HMR_7480 [Golgi apparatus] => H+ [Golgi apparatus] + keratan sulfate II (core 4-linked), biosynthesis, precursor 10 [Golgi apparatus] + UDP [Golgi apparatus]
   Genes: B4GALT3

206. (No2) (HMR_7478No2)
   0.00029869 prot_O43505 [extracellular] + pmet_HMR_7478 [Golgi apparatus] => H+ [Golgi apparatus] + keratan sulfate II (core 4-linked), biosynthesis, precursor 8 [Golgi apparatus] + UDP [Golgi apparatus]
   Genes: B4GAT1

207. (No3) (HMR_7478No3)
   0.00029869 prot_Q67FW5 [extracellular] + pmet_HMR_7478 [Golgi apparatus] => H+ [Golgi apparatus] + keratan sulfate II (core 4-linked), biosynthesis, precursor 8 [Golgi apparatus] + UDP [Golgi apparatus]
   Genes: QTGAL

208. (No4) (HMR_7478No4)
   0.0015694 prot_Q9C0J1 [extracellular] + pmet_HMR_7478 [Golgi apparatus] => H+ [Golgi apparatus] + keratan sulfate II (core 4-linked), biosynthesis, precursor 8 [Golgi apparatus] + UDP [Golgi apparatus]
   Genes: B3GNT4

209. (No2) (HMR_7477No2)
   5.4616e-08 prot_O60909 [extracellular] + pmet_HMR_7477 [Golgi apparatus] => H+ [Golgi apparatus] + keratan sulfate II (core 4-linked), biosynthesis, precursor 7 [Golgi apparatus] + UDP [Golgi apparatus]
   Genes: B4GALT2

210. (No3) (HMR_7477No3)
   5.4616e-08 prot_O43286 [extracellular] + pmet_HMR_7477 [Golgi apparatus] => H+ [Golgi apparatus] + keratan sulfate II (core 4-linked), biosynthesis, precursor 7 [Golgi apparatus] + UDP [Golgi apparatus]
   Genes: B4GALT5

211. (No4) (HMR_7477No4)
   5.4616e-08 prot_O60512 [extracellular] + pmet_HMR_7477 [Golgi apparatus] => H+ [Golgi apparatus] + keratan sulfate II (core 4-linked), biosynthesis, precursor 7 [Golgi apparatus] + UDP [Golgi apparatus]
   Genes: B4GALT3

212. (No2) (HMR_7475No2)
   0.00029869 prot_O43505 [extracellular] + pmet_HMR_7475 [Golgi apparatus] => H+ [Golgi apparatus] + keratan sulfate II (core 4-linked), biosynthesis, precursor 5 [Golgi apparatus] + UDP [Golgi apparatus]
   Genes: B4GAT1

213. (No3) (HMR_7475No3)
   0.00029869 prot_Q67FW5 [extracellular] + pmet_HMR_7475 [Golgi apparatus] => H+ [Golgi apparatus] + keratan sulfate II (core 4-linked), biosynthesis, precursor 5 [Golgi apparatus] + UDP [Golgi apparatus]
   Genes: QTGAL

214. (No4) (HMR_7475No4)
   0.0015694 prot_Q9C0J1 [extracellular] + pmet_HMR_7475 [Golgi apparatus] => H+ [Golgi apparatus] + keratan sulfate II (core 4-linked), biosynthesis, precursor 5 [Golgi apparatus] + UDP [Golgi apparatus]
   Genes: B3GNT4

215. (No2) (HMR_7474No2)
   5.4616e-08 prot_O60909 [extracellular] + pmet_HMR_7474 [Golgi apparatus] => H+ [Golgi apparatus] + keratan sulfate II (core 4-linked), biosynthesis, precursor 4 [Golgi apparatus] + UDP [Golgi apparatus]
   Genes: B4GALT2

216. (No3) (HMR_7474No3)
   5.4616e-08 prot_O43286 [extracellular] + pmet_HMR_7474 [Golgi apparatus] => H+ [Golgi apparatus] + keratan sulfate II (core 4-linked), biosynthesis, precursor 4 [Golgi apparatus] + UDP [Golgi apparatus]
   Genes: B4GALT5

217. (No4) (HMR_7474No4)
   5.4616e-08 prot_O60512 [extracellular] + pmet_HMR_7474 [Golgi apparatus] => H+ [Golgi apparatus] + keratan sulfate II (core 4-linked), biosynthesis, precursor 4 [Golgi apparatus] + UDP [Golgi apparatus]
   Genes: B4GALT3

218. (No2) (HMR_7473No2)
   0.00029869 prot_O43505 [extracellular] + pmet_HMR_7473 [Golgi apparatus] => H+ [Golgi apparatus] + keratan sulfate II (core 4-linked), biosynthesis, precursor 3 [Golgi apparatus] + UDP [Golgi apparatus]
   Genes: B4GAT1

219. (No3) (HMR_7473No3)
   0.00029869 prot_Q67FW5 [extracellular] + pmet_HMR_7473 [Golgi apparatus] => H+ [Golgi apparatus] + keratan sulfate II (core 4-linked), biosynthesis, precursor 3 [Golgi apparatus] + UDP [Golgi apparatus]
   Genes: QTGAL

220. (No4) (HMR_7473No4)
   0.0015694 prot_Q9C0J1 [extracellular] + pmet_HMR_7473 [Golgi apparatus] => H+ [Golgi apparatus] + keratan sulfate II (core 4-linked), biosynthesis, precursor 3 [Golgi apparatus] + UDP [Golgi apparatus]
   Genes: B3GNT4

221. (No2) (HMR_7472No2)
   0.00047081 prot_Q11206 [extracellular] + pmet_HMR_7472 [Golgi apparatus] => CMP [Golgi apparatus] + H+ [Golgi apparatus] + keratan sulfate II (core 4-linked), biosynthesis, precursor 2 [Golgi apparatus]
   Genes: ST3GAL4

222. (No3) (HMR_7472No3)
   8.6806e-06 prot_Q16842 [extracellular] + pmet_HMR_7472 [Golgi apparatus] => CMP [Golgi apparatus] + H+ [Golgi apparatus] + keratan sulfate II (core 4-linked), biosynthesis, precursor 2 [Golgi apparatus]
   Genes: ST3GAL2

223. (No2) (HMR_7471No2)
   1.0923e-07 prot_O60909 [extracellular] + pmet_HMR_7471 [Golgi apparatus] => 2 H+ [Golgi apparatus] + keratan sulfate II (core 4-linked), biosynthesis, precursor 1 [Golgi apparatus] + 2 UDP [Golgi apparatus]
   Genes: B4GALT2

224. (No3) (HMR_7471No3)
   1.0923e-07 prot_O43286 [extracellular] + pmet_HMR_7471 [Golgi apparatus] => 2 H+ [Golgi apparatus] + keratan sulfate II (core 4-linked), biosynthesis, precursor 1 [Golgi apparatus] + 2 UDP [Golgi apparatus]
   Genes: B4GALT5

225. (No4) (HMR_7471No4)
   1.0923e-07 prot_O60512 [extracellular] + pmet_HMR_7471 [Golgi apparatus] => 2 H+ [Golgi apparatus] + keratan sulfate II (core 4-linked), biosynthesis, precursor 1 [Golgi apparatus] + 2 UDP [Golgi apparatus]
   Genes: B4GALT3